One subsystem of 70255.0 (lanl/friendlyNets), a genome-scale metabolic model of Staphylococcus condimenti: 7 reactions and 7 genes.
The model file names no subsystems; reactions are grouped by the subsystem or pathway that their identifiers have in BiGG, VMH, KEGG or MetaCyc, so a group may be only a fragment of its pathway.

- Glycolate + NADP ⇌ NADPH + Glyoxalate + H+ in the cytosol. Glycolate:NADP+ oxidoreductase (EC 1.1.1.26, 1.1.1.79), encoded by EL167_RS03330 or EL167_RS10220 or EL167_RS03330 or EL167_RS10220.
- NAD + Glycolate ⇌ NADH + Glyoxalate + H+ in the cytosol. Glycolate:NAD+ oxidoreductase (EC 1.1.1.26, 1.1.1.29, 1.1.99.14), encoded by EL167_RS03330 or EL167_RS10220.
- 2 Glyoxalate + H+ → CO2 + Tartronate semialdehyde in the cytosol. glyoxylate carboxy-lyase (dimerizing; tartronate-semialdehyde-forming) (EC 4.1.1.47), no gene assigned.
- Tartronate semialdehyde + NADH + H+ → NAD + Glycerate in the cytosol. (R)-Glycerate:NAD+ oxidoreductase (EC 1.1.1.60), no gene assigned.
- 2 H2O + O2 → 2 H2O2 in the cytosol. hydrogen-peroxide:hydrogen-peroxide oxidoreductase (EC 1.11.1.21, 1.11.1.6), encoded by EL167_RS00670 or EL167_RS01330.
- 2 Oxidizedferredoxin + 2 L-Glutamate ⇌ 2 Reducedferredoxin + 2-Oxoglutarate + L-Glutamine + 2 H+ in the cytosol. L-Glutamate:ferredoxin oxidoreductase (transaminating) (EC 1.4.7.1), encoded by EL167_RS01290.
- NAD + Formate → NADH + CO2 in the cytosol. Formate:NAD+ oxidoreductase (EC 1.17.1.9, 1.2.1.2), encoded by EL167_RS01715 or EL167_RS04875.

Subsystem: Glyoxylate and dicarboxylate metabolism